One subsystem of RA8 (SystemsBioinformatics/pub-data), a genome-scale metabolic model of Pseudomonas putida KT2440: 4 reactions and 5 genes.

1. 4-hydroxyproline epimerase;hydroxyproline 2-epimerase, EC 5.1.1.8
   trans-4-hydroxy-L-proline ⇌ cis-4-hydroxy-D-proline  (system)
   Genes: PP_1258

2. cis-4-hydroxy-D-proline dehydrogenase;D-hydroxyproline dehydrogenase
   cis-4-hydroxy-D-proline + A(H2) + oxygen → an oxidized electron carrier + 1-pyrroline-4-hydroxy-2-carboxylate + H+ + 2 H2O  (system)
   Genes: PP_1255

3. Delta1-pyrroline-4-hydroxy-2-carboxylate deaminase, EC 3.5.4.22
   1-pyrroline-4-hydroxy-2-carboxylate + H+ + H2O → ammonium + 2,5-dioxopentanoate  (system)
   Genes: PP_1257

4. alpha-ketoglutarate semialdehyde dehydrogenase;2,5-dioxopentanoate dehydrogenase;alpha-ketoglutaric semialdehyde dehydrogenase, EC 1.2.1.26
   2,5-dioxopentanoate + NADP+ + H2O → 2-oxoglutarate + NADPH + 2 H+  (system)
   Genes: PP_1256 or PP_2694

Subsystem: trans-4-hydroxy-L-proline degradation II